AGORA2 Streptococcus mutans TCI 51: NAD metabolism
Organism: Streptococcus mutans TCI 51
13 reactions and 14 genes.

reaction | equation | compartment | EC | gene rule | PMID
NADK: NAD Kinase | ATP + NAD+ → ADP + H+ + NADP+ | cytosol | 2.7.1.23 | K55_RS0104710 | -
NADK2: NAD kinase (dTTP) | dTTP + NAD+ → dTDP + H+ + NADP+ | cytosol | 2.7.1.23 | K55_RS0104710 | -
NMNAT: nicotinamide-nucleotide adenylyltransferase | ATP + H+ + NMN → NAD+ + Diphosphate | cytosol | 2.7.7.1, 2.7.7.18 | K55_RS0108090 | -
NMNPH: NMN phosphatase | ADP + H+ + NMN → ATP + N-Ribosylnicotinamide | cytosol | 3.1.3.2 | K55_RS0105170 | -
PNP: Purine-Nucleoside Phosphorylase | phosphate + N-Ribosylnicotinamide ⇌ H+ + Nicotinamide + alpha-D-Ribose 1-phosphate | cytosol | 2.4.2.-, 2.4.2.1 | (K55_RS0105545 or K55_RS0105555) or K55_RS0105555 or (deoD [WP_002263215.1] or WP_002263213.1 or WP_002281174.1) | -
NNAM: nicotinamidase | H2O + Nicotinamide → Nicotinate + Ammonium | cytosol | 3.5.1.19 | K55_RS0108205 | -
NAPRT: NAPRTase | H+ + Nicotinate + 5-Phospho-alpha-D-ribose 1-diphosphate → Nicotinate D-ribonucleotide + Diphosphate | cytosol | 2.4.2.11 | WP_002262097.1 or K55_RS0102055 | -
NNATr: Nicotinate-Nucleotide Adenylyltransferase | ATP + H+ + Nicotinate D-ribonucleotide → Deamino-NAD+ + Diphosphate | cytosol | 2.7.7.1, 2.7.7.18 | K55_RS0108090 or K55_RS0108090 | -
NADS1: NAD synthase (nh3) | ATP + Deamino-NAD+ + Ammonium → AMP + H+ + NAD+ + Diphosphate | cytosol | 6.3.1.5, 6.3.5.1 | K55_RS0102060 or WP_019322308.1 | -
NADS2: NAD Synthase (Glutamine-Hydrolysing) | ATP + Deamino-NAD+ + L-glutamine + H2O → AMP + L-glutamate + H+ + NAD+ + Diphosphate | cytosol | 6.3.5.1 | WP_019322308.1 | -
NNDMBRT: Nicotinate-nucleotide dimethylbenzimidazole phosphoribosyltransferase | 5,6-Dimethylbenzimidazole + Nicotinate D-ribonucleotide → N1-(5-Phospho-alpha-D-ribosyl)-5,6-dimethylbenzimidazole + H+ + Nicotinate | cytosol | 2.4.2.21 | - | -
NP1_r: nucleotide phosphatase | H+ + Nicotinate + alpha-D-Ribose 1-phosphate ⇌ Nicotinate D-ribonucleoside + phosphate | cytosol | 2.4.2.1 | (K55_RS0105545 or K55_RS0105555) or (WP_002281174.1 or WP_002263213.1 or deoD [WP_002263215.1]) | -
NPR: NADH peroxidase | Hydrogen peroxide + H+ + NADH → 2 H2O + NAD+ | cytosol | - | K55_RS0105045 or K55_RS0105045 | -